Reactions with no subsystem in an organism or community that the file does not name (part 2 of 5)
Subsystem of bin_018 (David-Lee86/min-com-choc), a genome-scale metabolic model of an organism or community that the file does not name. It holds 794 reactions and 699 genes.

159. DNA topoisomerase (ATP-hydrolysing)
   a double stranded DNA + ATP => a negatively supercoiled DNA + ADP + phosphate  (cytosol)
   Genes: (bin_018_contig152_28454_28693_+) or (bin_018_contig152_29367_30527_+) or (bin_018_contig152_30530_30802_+) or (bin_018_contig180_7134_7880_+)

160. phosphatase
   4-nitrophenyl phosphate + H2O => 4-nitrophenol + phosphate + H+  (cytosol)
   Genes: bin_018_contig152_54854_55534_-

161. acetyl-CoA:demethylphosphinothricin N-acetyltransferase
   demethyl-L-phosphinothricin + acetyl-CoA => H+ + N-acetyldemethyl-L-phosphinothricin + CoA  (cytosol)
   Genes: bin_018_contig129_3818_4228_+

162. RXNQT-4142
   β-L-galactose 1-phosphate + H2O => L-galactopyranose + phosphate  (cytosol)
   Genes: (bin_018_contig28_7897_8526_+) or (bin_018_contig28_8523_8690_+)

163. L-Gulono-1,4-lactone lactonohydrolase
   L-gulono-1,4-lactone + H2O <=> L-gulonate + H+  (cytosol)
   Genes: (bin_018_contig10_1066_1320_+) or (bin_018_contig180_10571_10762_-) or (bin_018_contig180_10206_10574_-) or (bin_018_contig180_9691_10200_-)

164. 3.4.21.92-RXN
   a protein + H2O => 2 a peptide + 2 H+  (cytosol)
   Genes: (bin_018_contig66_8880_9158_-) or (bin_018_contig12_18444_18596_+) or (bin_018_contig109_6542_8767_+) or (bin_018_contig12_18662_19123_+)

165. 3.4.21.92-RXN
   a protein + ATP + 2 H2O => 2 a peptide + ADP + phosphate + 3 H+  (cytosol)
   Genes: (bin_018_contig109_4162_4329_+) or (bin_018_contig109_4558_4803_+) or (bin_018_contig161_9471_10172_+)

166. RXN-14517
   S-adenosyl-L-methionine + guanine37 in tRNAPhe => an N1-methylguanine37 in tRNAPhe + S-adenosyl-L-homocysteine + H+  (cytosol)
   Genes: bin_018_contig108_9468_10172_-

167. p-aminobenzoate:hexaprenyldiphosphate heaxaprenyltransferase
   all-trans-hexaprenyl diphosphate + 4-aminobenzoate <=> 3-all trans-hexaprenyl-4-aminobenzoate + diphosphate  (cytosol)
   Genes: bin_018_contig192_28461_29294_+

168. solanesyl-diphosphate:4-hydroxybenzoate nonaprenyltransferase
   all-trans-nonaprenyl diphosphate + 4-Hydroxybenzoate => 4-hydroxy-3-nonaprenylbenzoate + diphosphate  (cytosol)
   Genes: bin_018_contig192_28461_29294_+

169. MJ0883 (gene name)
   S-adenosyl-L-methionine + a guanine37 in tRNA => an N1-methylguanine37 in tRNA + S-adenosyl-L-homocysteine + H+  (cytosol)
   Genes: bin_018_contig108_9468_10172_-

170. 4-hydroxybenzoate decaprenyltransferase
   all-trans-decaprenyl diphosphate + 4-Hydroxybenzoate => 4-hydroxy-3-decaprenylbenzoate + diphosphate  (cytosol)
   Genes: bin_018_contig192_28461_29294_+

171. 3'-aminoglycoside acetyltransferase
   acetyl-CoA + a 2-deoxystreptamine antibiotic => CoA + an N3-acetyl-2-deoxystreptamine antibiotic  (cytosol)
   Genes: bin_018_contig173_9701_10366_+

172. RXN-9222
   all-trans-heptaprenyl diphosphate + 4-Hydroxybenzoate => 4-hydroxy-3-heptaprenylbenzoate + diphosphate  (cytosol)
   Genes: bin_018_contig192_28461_29294_+

173. 8-OH-5dFl:NADPH oxidoreductase
   a reduced factor 420 + NADP+ <=> an oxidized factor 420 + NADPH + H+  (cytosol)
   Genes: (bin_018_contig95_1650_2276_-) or (bin_018_contig152_21309_21959_-)

174. rxn03894
   all-trans-hexaprenyl diphosphate + 4-Hydroxybenzoate => 4-hydroxy-3-hexaprenylbenzoate + diphosphate  (cytosol)
   Genes: bin_018_contig192_28461_29294_+

175. 4-hydroxybenzoate nonaprenyltransferase
   an isoprenoid diphosphate + 4-Hydroxybenzoate => a 4-hydroxy-3-polyprenylbenzoate + diphosphate  (cytosol)
   Genes: bin_018_contig192_28461_29294_+

176. 16S rRNA (uracil1498-N3)-methyltransferase
   S-adenosyl-L-methionine + a uracil1498 in 16S rRNA => S-adenosyl-L-homocysteine + an N3-methyluracil1498 in 16S rRNA + H+  (cytosol)
   Genes: bin_018_contig192_27780_28103_-

177. (R)-2-Methylmalate hydro-lyase
   (R)-citramalate <=> citraconate + H2O  (cytosol)
   Genes: (bin_018_contig108_8256_8879_-) or (bin_018_contig108_7046_7330_-) or (bin_018_contig108_7772_8185_-) or (bin_018_contig108_8890_9030_-)

178. RXN-7919
   S-(2-hydroxyacyl)glutathione + H2O => glutathione + a 2-hydroxy carboxylate + H+  (cytosol)
   Genes: bin_018_contig26_48576_49292_-

179. RXN-19040
   S-sulfanylglutathione + sulfite + H+ <=> glutathione + thiosulfate  (cytosol)
   Genes: bin_018_contig28_13011_13844_-

180. RXN-15348
   S-sulfanylglutathione + glutathione <=> hydrogen sulfide + glutathione disulfide  (cytosol)

181. RXN-10851
   2 S-sulfanylglutathione + a reduced two electron carrier <=> bisorganyltrisulfane + hydrogen sulfide + an oxidized electron carrier  (cytosol)

182. isoquinoline 1-oxidoreductase
   isoquinoline + an oxidized electron carrier + H2O => isoquinolin-2(1H)-one + a reduced two electron carrier  (cytosol)
   Genes: bin_018_contig185_11497_11829_+

183. rxn11487
   4-imidazolone-5-propanoate + dioxygen + H2O + a reduced two electron carrier => 4-oxoglutaramate + ammonium + formate + an oxidized electron carrier  (cytosol)

184. rxn00201
   4-oxoglutaramate + H2O => 2-oxoglutarate + ammonium  (cytosol)

185. 4,4'-diapolycopenedial dehydrogenase
   4,4'-diapolycopen-4,4'-dial + 2 H2O + 2 an oxidized electron carrier => 4,4'-diapolycopenedioate + 2 a reduced two electron carrier + 2 H+  (cytosol)
   Genes: bin_018_contig116_1472_1786_-

186. RXN-14531
   2 S-adenosyl-L-methionine + an N6-L-threonylcarbamoyladenine37 in tRNA + a sulfurated + a reduced two electron carrier => a 2-methylsulfanyl-N6-L-threonylcarbamoyladenine37 in tRNA + S-adenosyl-L-homocysteine + an unsulfurated + 5'-deoxyadenosine + L-methionine + an oxidized electron carrier + 2 H+  (cytosol)
   Genes: (bin_018_contig146_869_1021_-) or (bin_018_contig146_1_540_-) or (bin_018_contig146_560_790_-)

187. RXN-18994
   4,4'-diapolycopen-4,4'-dial + H2O + an oxidized electron carrier => 4,4'-diapolycopen-4-al-4'-oate + a reduced two electron carrier + H+  (cytosol)

188. RXN-18995
   4,4'-diapolycopen-4-al-4'-oate + H2O + an oxidized electron carrier => 4,4'-diapolycopenedioate + a reduced two electron carrier + H+  (cytosol)

189. RXN-20037
   L-cysteine + a carboxy-adenylated-[ThiS sulfur-carrier protein] + a reduced two electron carrier => L-alanine + a thiocarboxylated-[ThiS sulfur-carrier protein] + AMP + an oxidized electron carrier + 2 H+  (cytosol)
   Genes: (bin_018_contig180_3281_4054_+) or (bin_018_contig180_1967_2338_+) or (bin_018_contig180_4153_4347_+) or (bin_018_contig117_4884_5489_-) or (bin_018_contig180_3071_3202_+) or (bin_018_contig180_2343_3065_+)

190. RXN-18993
   4,4'-diapolycopene-4-al + H2O + an oxidized electron carrier => 4,4'-diapolycopene-4-oate + a reduced two electron carrier + H+  (cytosol)
   Genes: bin_018_contig116_1472_1786_-

191. RXN0-5063
   2 S-adenosyl-L-methionine + N6-(3-methylbut-2-en-1-yl)-adenosine37 in tRNA + a sulfurated + a reduced two electron carrier => 2-(methylsulfanyl)-N6-prenyladenosine37 in tRNA + S-adenosyl-L-homocysteine + an unsulfurated + 5'-deoxyadenosine + L-methionine + an oxidized electron carrier + 2 H+  (cytosol)
   Genes: (bin_018_contig47_13268_14290_+) or (bin_018_contig47_14316_14981_+)

192. RXN-20697
   a [glutathione-S-transferase]-L-cysteine + glutathione + an oxidized electron carrier => a [glutathione-S-transferase]-(glutathion-S-yl)-L-cysteine + a reduced two electron carrier  (cytosol)

193. RXN-14480
   S-adenosyl-L-methionine + N6-(3-methylbut-2-en-1-yl)-adenosine37 in tRNA + a sulfurated + a reduced two electron carrier => N6-(3-methylbut-2-en-1-yl)-2-thioadenosine37 in tRNA + an unsulfurated + 5'-deoxyadenosine + L-methionine + an oxidized electron carrier + H+  (cytosol)

194. RXN-14304
   5'-deoxyadenosine + phosphate => 5-deoxy-α-D-ribose 1-phosphate + adenine  (cytosol)
   Genes: bin_018_contig104_6997_7887_-

195. RXN-14957
   2 S-adenosyl-L-methionine + a [pyruvate dehydrogenase E2 protein] N6-octanoyl-L-lysine + 2 a sulfurated + 2 a reduced [2Fe-2S] ferredoxin <=> a [pyruvate dehydrogenase E2 protein] N6-lipoyl-L-lysine + 2 L-methionine + 2 5'-deoxyadenosine + 2 an unsulfurated + 2 an oxidized [2Fe-2S] ferredoxin  (cytosol)
   Genes: (bin_018_contig44_2933_3388_+) or (bin_018_contig44_2574_2903_+)

196. RXN-14959
   2 S-adenosyl-L-methionine + a [2-oxoglutarate-dehydrogenase E2 protein] N6-octanoyl-L-lysine + 2 a sulfurated + 2 a reduced [2Fe-2S] ferredoxin <=> a [2-oxoglutarate dehydrogenase E2 protein] N6-lipoyl-L-lysine + 2 L-methionine + 2 5'-deoxyadenosine + 2 an unsulfurated + 2 an oxidized [2Fe-2S] ferredoxin  (cytosol)
   Genes: (bin_018_contig44_2933_3388_+) or (bin_018_contig44_2574_2903_+)

197. RXN0-7187
   L-methionine + hydrogen peroxide => L-methionine-(S)-S-oxide + H2O  (cytosol)

198. FRMsr
   L-methionine + an oxidized thioredoxin + H2O <=> L-methionine-(R)-S-oxide + a reduced thioredoxin  (cytosol)
   Genes: bin_018_contig78_16320_17012_+

199. MsrA
   a [protein]-L-methionine + an oxidized thioredoxin + H2O <=> a protein-L-methionine-(S)-S-oxide + a reduced thioredoxin  (cytosol)
   Genes: (bin_018_contig176_1374_1802_-) or (bin_018_contig176_1705_1914_-)

200. RXN-18703
   a [3-mercaptopyruvate sulfurtransferase]-S-sulfanyl-L-cysteine + a reduced thioredoxin => a [3-mercaptopyruvate sulfurtransferase]-L-cysteine + hydrogen sulfide + an oxidized thioredoxin  (cytosol)

201. RXN-22286
   hydrosulfide + H+ <=> hydrogen sulfide  (cytosol)

202. RXN-18702
   2-oxo-3-sulfanylpropanoate + a [3-mercaptopyruvate sulfurtransferase]-L-cysteine => a [3-mercaptopyruvate sulfurtransferase]-S-sulfanyl-L-cysteine + pyruvate  (cytosol)

203. ADPREDUCT-RXN
   a ribonucleoside diphosphate + a reduced thioredoxin => a 2'-deoxyribonucleoside 5'-diphosphate + an oxidized thioredoxin + H2O  (cytosol)
   Genes: (bin_018_contig203_5521_5931_+) or (bin_018_contig192_7422_8444_-) or (bin_018_contig203_4414_4830_+) or (bin_018_contig192_12178_13443_-) or (bin_018_contig203_4980_5681_+)

204. MsrB
   a protein-L-methionine-(R)-S-oxide + a reduced thioredoxin => a [protein]-L-methionine + an oxidized thioredoxin + H2O  (cytosol)
   Genes: bin_018_contig125_5367_5738_-

205. RXN0-267
   a reduced thioredoxin + hydrogen peroxide => an oxidized thioredoxin + 2 H2O  (cytosol)
   Genes: (bin_018_contig37_7184_7327_-) or (bin_018_contig154_1466_1939_+) or (bin_018_contig180_14102_14665_+)

206. RXN0-5468
   a reduced thioredoxin + an organic hydroperoxide => an oxidized thioredoxin + H2O + an alcohol  (cytosol)
   Genes: (bin_018_contig37_7184_7327_-) or (bin_018_contig154_1466_1939_+) or (bin_018_contig180_14102_14665_+)

207. RXN-22616
   a [1-Cys-peroxiredoxin]-S-hydroxy-L-cysteine + a reduced thioredoxin => a [1-Cys-peroxiredoxin]-L-cysteine + an oxidized thioredoxin + H2O  (cytosol)

208. RXN-22618
   hydrogen peroxide + a [1-Cys-peroxiredoxin]-L-cysteine => a [1-Cys-peroxiredoxin]-S-hydroxy-L-cysteine + H2O  (cytosol)

209. RXN-20695
   a [1-Cys-peroxiredoxin]-S-hydroxy-L-cysteine + a [glutathione-S-transferase]-(glutathion-S-yl)-L-cysteine + a reduced two electron carrier => a [1-Cys-peroxiredoxin]-(glutathion-S-yl)-L-cysteine + a [glutathione-S-transferase]-L-cysteine + H2O + an oxidized electron carrier  (cytosol)

210. RXN-20696
   a [1-Cys-peroxiredoxin]-(glutathion-S-yl)-L-cysteine + glutathione => a [1-Cys-peroxiredoxin]-L-cysteine + glutathione disulfide  (cytosol)

211. RXN-20694
   an organic hydroperoxide + a [1-Cys-peroxiredoxin]-L-cysteine => a [1-Cys-peroxiredoxin]-S-hydroxy-L-cysteine + an alcohol  (cytosol)

212. RXN-20884
   a polysulfide + glutathione disulfide => a polysulfide + S-sulfanylglutathione + glutathione  (cytosol)

213. RXN-22643
   glutathione + fumarate => S-(2-succinyl)-glutathione  (cytosol)

214. glutaredoxin reductase (glutathione)
   2 glutathione + an oxidized glutaredoxin => glutathione disulfide + a reduced glutaredoxin  (cytosol)

215. RXN-20687
   a reduced glutaredoxin + an organic hydroperoxide => an oxidized glutaredoxin + H2O + an alcohol  (cytosol)
   Genes: (bin_018_contig37_7184_7327_-) or (bin_018_contig154_1466_1939_+) or (bin_018_contig180_14102_14665_+)

216. RXN-20688
   a reduced glutaredoxin + a [2-Cys peroxiredoxin] with a disulfide bond => an oxidized glutaredoxin + a [2-Cys peroxiredoxin] with reduced L-cysteine residues  (cytosol)

217. RXN-22619
   a [2-Cys peroxiredoxin] with reduced L-cysteine residues + hydrogen peroxide => a [2-Cys peroxiredoxin] with hydroxylated L-cysteine + H2O  (cytosol)

218. RXN-19954
   a [2-Cys peroxiredoxin] with hydroxylated L-cysteine => a [2-Cys peroxiredoxin] with a disulfide bond + H2O  (cytosol)

219. RXN0-5468
   a reduced thioredoxin + a [2-Cys peroxiredoxin] with a disulfide bond => an oxidized thioredoxin + a [2-Cys peroxiredoxin] with reduced L-cysteine residues  (cytosol)

220. RXN-19953
   a [2-Cys peroxiredoxin] with reduced L-cysteine residues + an organic hydroperoxide => a [2-Cys peroxiredoxin] with hydroxylated L-cysteine + an alcohol  (cytosol)

221. RXN-20692
   a [2-Cys peroxiredoxin] with a disulfide bond + a reduced => a [2-Cys peroxiredoxin] with reduced L-cysteine residues + an oxidized  (cytosol)

222. RXN-20689
   a [lipoyl-carrier protein]-N6-[(R)-dihydrolipoyl]-L-lysine + a [2-Cys peroxiredoxin] with a disulfide bond => a [lipoyl-carrier protein]-N6-[(R)-lipoyl]-L-lysine + a [2-Cys peroxiredoxin] with reduced L-cysteine residues  (cytosol)

223. RXN-19611
   glutathione + 2,2-dichloroacetate => S-(2-chlorocarboxymethyl)-glutathione + chloride + H+  (cytosol)
   Genes: (bin_018_contig63_5953_6645_-) or (bin_018_contig78_15669_16259_-) or (bin_018_contig182_16415_17020_-) or (bin_018_contig180_5769_6425_+)

224. CPO
   an organic molecule + chloride + hydrogen peroxide + H+ => an organochlorine compound + 2 H2O  (cytosol)
   Genes: (bin_018_contig4_2_265_-) or (bin_018_contig4_205_588_-) or (bin_018_contig169_18515_18712_-) or (bin_018_contig169_18953_19333_-)

225. RXN-19612
   S-(2-chlorocarboxymethyl)-glutathione + H2O => glyoxylate + glutathione + chloride + H+  (cytosol)

226. RXN-20693
   2 glutathione + an organic hydroperoxide => glutathione disulfide + H2O + an alcohol  (cytosol)
   Genes: (bin_018_contig37_7184_7327_-) or (bin_018_contig154_1466_1939_+) or (bin_018_contig180_14102_14665_+)

227. 1.11.1.15-RXN
   a reduced thioredoxin + an organic hydroperoxide => an oxidized thioredoxin + H2O + an alcohol  (cytosol)
   Genes: (bin_018_contig37_7184_7327_-) or (bin_018_contig154_1466_1939_+) or (bin_018_contig180_14102_14665_+)

228. RXN0-267
   a reduced thioredoxin + hydrogen peroxide => an oxidized thioredoxin + 2 H2O  (cytosol)
   Genes: (bin_018_contig37_7184_7327_-) or (bin_018_contig154_1466_1939_+) or (bin_018_contig180_14102_14665_+)

229. L-methionine S-oxide reductase (H2O2)
   L-methionine + hydrogen peroxide => L-methionine S-oxide + H2O  (cytosol)

230. RXN0-7188
   L-methionine + hydrogen peroxide => L-methionine-(R)-S-oxide + H2O  (cytosol)

231. RXN-12587
   an [L-cysteine desulfurase]-S-sulfanyl-L-cysteine + an unsulfurated <=> an [L-cysteine desulfurase]-L-cysteine + a sulfurated  (cytosol)

232. RXN-14382
   an [L-cysteine desulfurase]-S-sulfanyl-L-cysteine + a [ThiI sulfur-carrier protein]-L-cysteine <=> an [L-cysteine desulfurase]-L-cysteine + a [ThiI sulfur-carrier protein]-S-sulfanyl-L-cysteine  (cytosol)

233. RXN0-6359
   a sulfurated + hydrogen cyanide => an unsulfurated + thiocyanate + H+  (cytosol)
   Genes: bin_018_contig28_13011_13844_-

234. RXN-18232
   thiocyanate <=> isothiocyanate  (cytosol)

235. RXN-14950
   2 S-adenosyl-L-methionine + a [glycine-cleavage complex H protein] N6-octanoyl-L-lysine + 2 a sulfurated + 2 a reduced [2Fe-2S] ferredoxin => a [glycine-cleavage complex H protein] N6-[(R)-lipoyl]-L-lysine + 2 L-methionine + 2 5'-deoxyadenosine + 2 an unsulfurated + 2 an oxidized [2Fe-2S] ferredoxin  (cytosol)
   Genes: (bin_018_contig44_2933_3388_+) or (bin_018_contig44_2574_2903_+)

236. bioB
   2 S-adenosyl-L-methionine + a sulfurated + dethiobiotin + 2 a reduced [2Fe-2S] ferredoxin => an unsulfurated + biotin + 2 5'-deoxyadenosine + 2 L-methionine + 2 an oxidized [2Fe-2S] ferredoxin  (cytosol)
   Genes: (bin_018_contig196_19104_19502_+) or (bin_018_contig196_18713_19087_+) or (bin_018_contig196_18558_18698_+)

237. RXN0-7192
   biotin + ATP + H+ => biotinyl-5'-adenylate + diphosphate  (cytosol)

238. RXN-22002
   a [biotin carboxyl-carrier protein]-L-lysine + biotinyl-5'-adenylate => a [biotin carboxyl-carrier protein]-N6-biotinyl-L-lysine + AMP + 2 H+  (cytosol)

239. RXN-14481
   S-adenosyl-L-methionine + N6-(3-methylbut-2-en-1-yl)-2-thioadenosine37 in tRNA => 2-(methylsulfanyl)-N6-prenyladenosine37 in tRNA + S-adenosyl-L-homocysteine + H+  (cytosol)

240. RXN-16820
   a uridine34 in tRNA + a [protein]-S-sulfanyl-L-cysteine + ATP + a reduced two electron carrier => a 2-thiouridine34 in tRNA + a [protein]-L-cysteine + AMP + diphosphate + an oxidized electron carrier + H+  (cytosol)
   Genes: bin_018_contig180_4684_5766_+

241. 6-Carboxyhexanoyl-CoA:L-alanine C-carboxyhexanoyltransferase
   H+ + pimeloyl-CoA + L-alanine => CO2 + CoA + (8S)-8-amino-7-oxononanoate  (cytosol)
   Genes: (bin_018_contig17_1555_2370_+) or (bin_018_contig17_2367_2660_+) or (bin_018_contig92_14122_15153_-)

242. Formyl-L-methionyl peptide amidohydrolase
   a [protein] N-terminal-formyl-L-methionine + H2O <=> an N-terminal L-methionyl-[protein] + formate  (cytosol)
   Genes: (bin_018_contig168_10866_11087_-) or (bin_018_contig168_10604_10861_-) or (bin_018_contig36_3204_3731_+)

243. O3-Acetyl-L-serine acetate-lyase (adding hydrogen sulfide)
   O-acetyl-L-serine + hydrogen selenide => L-selenocysteine + acetate + H+  (cytosol)
   Genes: (bin_018_contig64_3_302_+) or (bin_018_contig172_702_1073_-)

244. RXN-22319
   acetic acid <=> acetate + H+  (cytosol)

245. N-acetyl-L-citrulline amidohydrolase
   N-acetyl-L-citrulline + H2O <=> L-citrulline + acetate  (cytosol)
   Genes: bin_018_contig141_3911_4201_-

246. N-Acetyl-D-galactosamine 6-phosphate amidohydrolase
   H2O + N-acetyl-D-galactosamine 6-phosphate <=> D-galactosamine 6-phosphate + acetate  (cytosol)
   Genes: bin_018_contig158_7014_7625_-

247. chitooligosaccharide deacetylase
   N,N'-diacetylchitobiose 6'-phosphate + H2O <=> N-monoacetylchitobiose 6'-phosphate + acetate  (cytosol)
   Genes: bin_018_contig29_883_1722_-

248. 3-isopropylmalate dehydratase
   (2R,3S)-3-isopropylmalate <=> (2S)-2-isopropylmalate  (cytosol)
   Genes: (bin_018_contig108_7772_8185_-) or (bin_018_contig108_7046_7330_-) or (bin_018_contig108_8256_8879_-) or (bin_018_contig108_8890_9030_-)

249. 2-dehydro-L-idonate:NADP+ 5-oxidoreductase
   2-keto-L-gulonate + NADP+ <=> 2,5-didehydro-D-gluconate + NADPH + H+  (cytosol)
   Genes: (bin_018_contig59_3_248_+) or (bin_018_contig172_30005_30763_+)

250. 68000-M signalpeptide hydrolase
   an oligopeptide + H2O => 2 a peptide  (cytosol)
   Genes: (bin_018_contig92_4340_5185_-) or (bin_018_contig92_5930_6307_-) or (bin_018_contig92_5233_5982_-)

251. 3-methyladenine DNA glycosylase II
   an alkylated DNA + H2O => a DNA containing an apurinic/apyrimidinic site + an alkylated nucleobase  (cytosol)
   Genes: bin_018_contig151_29544_29960_-

252. 16S rRNA (cytidine1402-2'-O)-methyltransferase
   S-adenosyl-L-methionine + a cytidine1402 in 16S rRNA => S-adenosyl-L-homocysteine + a 2'-O-methylcytidine1402 in 16S rRNA + H+  (cytosol)
   Genes: (bin_018_contig192_25103_25432_+) or (bin_018_contig192_24600_25067_+)

253. Xanthosine ribohydrolase
   xanthosine + H2O => D-ribofuranose + xanthine  (cytosol)
   Genes: (bin_018_contig185_17106_17279_+) or (bin_018_contig151_15704_16396_-) or (bin_018_contig185_17329_18330_+) or (bin_018_contig151_16362_16592_-)

254. RXN-14882
   aldehydo-D-ribose <=> D-ribofuranose  (cytosol)

255. ATP:D-ribose 5-phosphotransferase
   D-ribofuranose + ATP => D-ribofuranose 5-phosphate + ADP + H+  (cytosol)
   Genes: bin_018_contig182_6115_7071_-

256. RXN-12280
   an exposed unphosphorylated, (α-1,6)-branched malto-oligosaccharide tail on amylopectin + H2O => amylopectin + a linear malto-oligosaccharide  (cytosol)
   Genes: (bin_018_contig172_24701_25030_+) or (bin_018_contig172_22878_24161_+) or (bin_018_contig172_24224_24553_+)

257. RXN1ZN3-9
   (7R,8S)-diaminononanoate + CO2 => (7R,8S)-8-amino-7-(carboxyamino)nonanoate + 2 H+  (cytosol)

258. RXN1ZN3-10
   (7R,8S)-8-amino-7-(carboxyamino)nonanoate + ATP => dethiobiotin + phosphate + ADP + H+  (cytosol)

259. RXN-12384
   a (1,4)-α-glucan containing a (1→6)-α-D-glucan branch + H2O => 2 a (1→4)-α-D-glucan  (cytosol)
   Genes: (bin_018_contig172_24701_25030_+) or (bin_018_contig172_22878_24161_+) or (bin_018_contig172_24224_24553_+)

260. (1->4)-alpha-D-glucan:(1->4)-alpha-D-glucan 6-alpha-D-[(1->4)-alpha-D-glucano]-transferase
   a (1→4)-α-D-glucan => starch  (cytosol)
   Genes: (bin_018_contig172_19776_21011_-) or (bin_018_contig172_18811_19818_-)

261. RXN-14371
   a (1→4)-α-D-glucan => a (1,6)-α-D-glucosyl-(1,4)-α-glucan  (cytosol)
   Genes: (bin_018_contig172_19776_21011_-) or (bin_018_contig172_18811_19818_-)

262. RXN-14380
   a (1,6)-α-D-glucosyl-(1,4)-α-glucan + H2O => a malto-oligosaccharide + a (1,6)-α-D-glucosyl-(1,4)-α-glucan  (cytosol)
   Genes: (bin_018_contig172_24701_25030_+) or (bin_018_contig172_22878_24161_+) or (bin_018_contig172_24224_24553_+)

263. RXN-18777
   a (1→4)-α-D-glucan => a GlgE-glycogen  (cytosol)
   Genes: (bin_018_contig172_19776_21011_-) or (bin_018_contig172_18811_19818_-)

264. ANase
   H2O + a purine ribonucleoside => D-ribofuranose + a purine base  (cytosol)
   Genes: (bin_018_contig185_17106_17279_+) or (bin_018_contig151_15704_16396_-) or (bin_018_contig185_17329_18330_+) or (bin_018_contig151_16362_16592_-)

265. BioC
   S-adenosyl-L-methionine + a malonyl-[acp] => a malonyl-[acp] methyl ester + S-adenosyl-L-homocysteine  (cytosol)
   Genes: (bin_018_contig92_12927_13640_-) or (bin_018_contig92_12435_12842_-)

266. 3-(3'-methylthio)propylmalate oxidoreductase (decarboxylating)
   3-[(3'-methylsulfanyl)propyl]malate + NAD+ => 6-(methylsulfanyl)-2-oxohexanoate + CO2 + NADH  (cytosol)
   Genes: (bin_018_contig108_5837_6067_-) or (bin_018_contig108_6686_6973_-) or (bin_018_contig108_6430_6663_-)

267. RXN-18208
   3-[(3'-methylsulfanyl)propyl]malate + NAD+ <=> 3-carboxy-6-(methylsulfanyl)-2-oxohexanoate + NADH + H+  (cytosol)

268. RXN-18209
   3-carboxy-6-(methylsulfanyl)-2-oxohexanoate + H+ => 6-(methylsulfanyl)-2-oxohexanoate + CO2  (cytosol)

269. RXN-19544
   S-(6-hydroxy-4-methylhexan-4-yl)-L-cysteine + H2O => 3-methyl-3-sulfanylhexan-1-ol + pyruvate + ammonium  (cytosol)
   Genes: (bin_018_contig28_12540_12809_-) or (bin_018_contig28_11614_11946_-) or (bin_018_contig28_12154_12393_-)

270. RXN-19545
   S-(6-hydroxy-4-methylhexan-4-yl)-L-cysteine => 2-aminoprop-2-enoate + 3-methyl-3-sulfanylhexan-1-ol  (cytosol)

271. RXN-15582
   an L-cysteine-S-conjugate <=> a thiol + 2-aminoprop-2-enoate  (cytosol)

272. 2-Aminoacrylate aminohydrolase
   2-aminoprop-2-enoate + H2O => pyruvate + ammonium  (cytosol)

273. RXN-19547
   felinine + H2O => 3-methyl-3-sulfanylbutan-1-ol + pyruvate + ammonium  (cytosol)
   Genes: (bin_018_contig28_12540_12809_-) or (bin_018_contig28_11614_11946_-) or (bin_018_contig28_12154_12393_-)

274. RXN-19546
   felinine => 3-methyl-3-sulfanylbutan-1-ol + 2-aminoprop-2-enoate  (cytosol)

275. 3-(4'-methylthio)butylmalate oxidoreductase (decarboxylating)
   3-[(4'-methylsulfanyl)butyl]malate + NAD+ => 7-(methylsulfanyl)-2-oxoheptanoate + CO2 + NADH  (cytosol)
   Genes: (bin_018_contig108_5837_6067_-) or (bin_018_contig108_6686_6973_-) or (bin_018_contig108_6430_6663_-)

276. RXN-18206
   3-[(4'-methylsulfanyl)butyl]malate + NAD+ <=> 3-carboxy-7-(methylsulfanyl)-2-oxoheptanoate + NADH + H+  (cytosol)

277. RXN-18207
   3-carboxy-7-(methylsulfanyl)-2-oxoheptanoate + H+ => 7-(methylsulfanyl)-2-oxoheptanoate + CO2  (cytosol)

278. RXN-19583
   S-fenclorimyl-L-cysteine + H2O => 6-chloro-2-phenyl-4-sulfanylpyrimidine + pyruvate + ammonium  (cytosol)
   Genes: (bin_018_contig28_12540_12809_-) or (bin_018_contig28_11614_11946_-) or (bin_018_contig28_12154_12393_-)

279. RXN-14372
   α-amylose => amylopectin  (cytosol)
   Genes: (bin_018_contig172_19776_21011_-) or (bin_018_contig172_18811_19818_-)

280. RXN-19584
   S-fenclorimyl-L-cysteine => 2-aminoprop-2-enoate + 6-chloro-2-phenyl-4-sulfanylpyrimidine  (cytosol)

281. RXN-19368
   2 ATP + 2 cob(II)alamin-[CblC-CblD complex] + a [reduced flavoprotein] + 2 an apo-["base-off/His-on" B12-enzyme] => 2 a holo-["base-off/His-on" B12-enzyme] + 2 triphosphate + an [oxidized flavoprotein] + 2 a [cyanocobalamin reductase CblC] + 2 a [cobalamin trafficking protein CblD]  (cytosol)
   Genes: (bin_018_contig24_6655_7263_+) or (bin_018_contig14_1_507_+)

282. 3-(5'-methylthio)pentylmalate oxidoreductase (decarboxylating)
   3-[(5'-methylsulfanyl)pentyl]malate + NAD+ => 8-(methylsulfanyl)-2-oxooctanoate + CO2 + NADH  (cytosol)
   Genes: (bin_018_contig108_5837_6067_-) or (bin_018_contig108_6686_6973_-) or (bin_018_contig108_6430_6663_-)

283. RXN-19365
   adenosylcob(III)alamin-[corrinoid adenosyltranferase] + an apo-["base-off/His-on" B12-enzyme] + H+ => a holo-["base-off/His-on" B12-enzyme] + a  (cytosol)

284. RXN-19349
   cob(II)alamin-[CblC-CblD complex] + a => cob(II)alamin-[corrinoid adenosyltranferase] + a [cyanocobalamin reductase CblC] + a [cobalamin trafficking protein CblD]  (cytosol)

285. RXN-19554
   S-(5-hydroxypentan-3-yl)-L-cysteine + H2O => 3-sulfanylpentan-1-ol + pyruvate + ammonium  (cytosol)
   Genes: (bin_018_contig28_12540_12809_-) or (bin_018_contig28_11614_11946_-) or (bin_018_contig28_12154_12393_-)

286. RXN-18204
   3-[(5'-methylsulfanyl)pentyl]malate + NAD+ <=> 3-carboxy-8-(methylsulfanyl)-2-oxooctanoate + NADH + H+  (cytosol)

287. RXN-18205
   3-carboxy-8-(methylsulfanyl)-2-oxooctanoate + H+ => 8-(methylsulfanyl)-2-oxooctanoate + CO2  (cytosol)

288. RXN-19553
   S-(5-hydroxypentan-3-yl)-L-cysteine => 2-aminoprop-2-enoate + 3-sulfanylpentan-1-ol  (cytosol)

289. ATP:cobinamide Cobeta-adenosyltransferase
   2 ATP + 2 cob(II)inamide + a [reduced flavoprotein] => 2 adenosylcobinamide + 2 triphosphate + an [oxidized flavoprotein] + 2 H+  (cytosol)
   Genes: (bin_018_contig24_6655_7263_+) or (bin_018_contig14_1_507_+)

290. rxn04413
   adenosylcobinamide + GTP => adenosyl-cobinamide phosphate + GDP + H+  (cytosol)
   Genes: bin_018_contig75_4466_5059_-

291. AdoCbi kinase/AdoCbi-phosphate guanylyltransferase
   a purine ribonucleoside 5'-triphosphate + adenosylcobinamide => adenosyl-cobinamide phosphate + a purine ribonucleoside 5'-diphosphate + H+  (cytosol)
   Genes: bin_018_contig75_4466_5059_-

292. S-alkyl-L-cysteinase
   an S-alkyl-L-cysteine + H2O => an alkyl-thiol + pyruvate + ammonium  (cytosol)
   Genes: (bin_018_contig28_12540_12809_-) or (bin_018_contig28_11614_11946_-) or (bin_018_contig28_12154_12393_-)

293. RXN-15577
   an S-alkyl-L-cysteine => an alkyl-thiol + 2-aminoprop-2-enoate  (cytosol)

294. 3-(6'-methylthio)hexylmalate oxidoreductase (decarboxylating)
   3-[(6'-methylsulfanyl)hexyl]malate + NAD+ => 9-(methylsulfanyl)-2-oxononanoate + CO2 + NADH  (cytosol)
   Genes: (bin_018_contig108_5837_6067_-) or (bin_018_contig108_6686_6973_-) or (bin_018_contig108_6430_6663_-)

295. RXN-19560
   S-benzyl-L-cysteine + H2O => benzyl thiol + pyruvate + ammonium  (cytosol)
   Genes: (bin_018_contig28_12540_12809_-) or (bin_018_contig28_11614_11946_-) or (bin_018_contig28_12154_12393_-)

296. RXN-19559
   S-benzyl-L-cysteine => 2-aminoprop-2-enoate + benzyl thiol  (cytosol)

297. RXN-18202
   3-[(6'-methylsulfanyl)hexyl]malate + NAD+ <=> 3-carboxy-9-(methylsulfanyl)-2-oxononanoate + NADH + H+  (cytosol)

298. RXN-18203
   3-carboxy-9-(methylsulfanyl)-2-oxononanoate + H+ => 9-(methylsulfanyl)-2-oxononanoate + CO2  (cytosol)

299. RXN-19335
   2 ATP + 2 cob(II)alamin + a [reduced flavoprotein] => 2 adenosylcobalamin + 2 triphosphate + an [oxidized flavoprotein] + 2 H+  (cytosol)
   Genes: (bin_018_contig24_6655_7263_+) or (bin_018_contig14_1_507_+)

300. RXN-19550
   S-(1-hydroxyhexan-3-yl)-L-cysteine + H2O => 3-sulfanylhexan-1-ol + pyruvate + ammonium  (cytosol)
   Genes: (bin_018_contig28_12540_12809_-) or (bin_018_contig28_11614_11946_-) or (bin_018_contig28_12154_12393_-)

301. RXN-19548
   S-(1-hydroxyhexan-3-yl)-L-cysteine => 2-aminoprop-2-enoate + 3-sulfanylhexan-1-ol  (cytosol)

302. cis-3,4-leucopelargonidin:NADP+ 4-oxidoreductase
   (2R,3S,4S)-leucopelargonidin + NADP+ <=> (+)-dihydrokaempferol + NADPH + H+  (cytosol)
   Genes: bin_018_contig91_40162_41232_+

303. RXN-19556
   S-(4-hydroxy-2-methylpentan-2-yl)-L-cysteine + H2O => 4-methyl-4-sulfanylpentan-2-ol + pyruvate + ammonium  (cytosol)
   Genes: (bin_018_contig28_12540_12809_-) or (bin_018_contig28_11614_11946_-) or (bin_018_contig28_12154_12393_-)

304. 3-(7'-methylthio)heptylmalate oxidoreductase (decarboxylating)
   3-[(7'-methylsulfanyl)heptyl]malate + NAD+ => 10-(methylsulfanyl)-2-oxodecanoate + CO2 + NADH  (cytosol)
   Genes: (bin_018_contig108_5837_6067_-) or (bin_018_contig108_6686_6973_-) or (bin_018_contig108_6430_6663_-)

305. RXN-18200
   3-[(7'-methylsulfanyl)heptyl]malate + NAD+ <=> 3-carboxy-10-(methylsulfanyl)-2-oxodecanoate + NADH + H+  (cytosol)

306. RXN-18201
   3-carboxy-10-(methylsulfanyl)-2-oxodecanoate + H+ => 10-(methylsulfanyl)-2-oxodecanoate + CO2  (cytosol)

307. RXN-19555
   S-(4-hydroxy-2-methylpentan-2-yl)-L-cysteine => 2-aminoprop-2-enoate + 4-methyl-4-sulfanylpentan-2-ol  (cytosol)

308. leucodelphinidin:NADP+ 4-oxidoreductase
   (2R,3S,4S)-leucodelphinidin + NADP+ <=> (+)-dihydromyricetin + NADPH + 2 H+  (cytosol)
   Genes: bin_018_contig91_40162_41232_+

309. L-cysteine-S-conjugate thiol-lyase (deaminating)
   an L-cysteine-S-conjugate + H2O => a thiol + pyruvate + ammonium  (cytosol)
   Genes: (bin_018_contig28_12540_12809_-) or (bin_018_contig28_11614_11946_-) or (bin_018_contig28_12154_12393_-)

310. RXN-22497
   2-amino-2'-deoxy-N6-[(2S)-succino]adenylate => dZMP + fumarate  (cytosol)
   Genes: (bin_018_contig107_8498_8950_-) or (bin_018_contig107_7458_7976_-) or (bin_018_contig107_8120_8458_-) or (bin_018_contig44_6792_7661_+)

311. RXN-22498
   ATP + dZMP => ADP + dZDP  (cytosol)
   Genes: bin_018_contig191_11051_11683_-

312. RXN-22606
   L-cysteine + fumarate => S-(2-succinyl)-L-cysteine  (cytosol)

313. RXN-22
   canavaninosuccinate <=> L-canavanine + fumarate  (cytosol)
   Genes: bin_018_contig53_3505_3930_+

314. RXN0-5245
   fumarate + 2 H+ + 2 e- => succinate  (cytosol)

315. leucocyanidin:NADP+ 4-oxidoreductase
   (2R,3S,4S)-leucocyanidin + NADP+ <=> (+)-taxifolin + NADPH + 2 H+  (cytosol)
   Genes: bin_018_contig91_40162_41232_+

316. Beta-cystathionase
   L-cystathionine + H2O => L-homocysteine + pyruvate + ammonium  (cytosol)
   Genes: (bin_018_contig28_12540_12809_-) or (bin_018_contig28_11614_11946_-) or (bin_018_contig28_12154_12393_-)

317. RXN-21538
   methylcob(III)alamin-[methionine synthase] + L-homocysteine => cob(I)alamin-[methionine synthase] + L-methionine + H+  (cytosol)

318. RXN-21539
   a 5-methyltetrahydrofolate + cob(I)alamin-[methionine synthase] + H+ => a tetrahydrofolate + methylcob(III)alamin-[methionine synthase]  (cytosol)

319. 10-formyltetrahydrofolate:L-methionyl-tRNA N-formyltransferase
   an N10-formyltetrahydrofolate + an L-methionyl-[initiator tRNAMet] <=> a tetrahydrofolate + an N-formyl-L-methionyl-[initiator tRNAmet] + H+  (cytosol)
   Genes: bin_018_contig168_9686_10597_-

320. RXN-15131
   L-cystathionine => 2-aminoprop-2-enoate + L-homocysteine  (cytosol)

321. 3-isopropylmalate dehydrogenase
   (2R,3S)-3-isopropylmalate + NAD+ => 4-methyl-2-oxopentanoate + CO2 + NADH  (cytosol)
   Genes: (bin_018_contig108_5837_6067_-) or (bin_018_contig108_6686_6973_-) or (bin_018_contig108_6430_6663_-)

322. RXN-19562
   S-ethyl-L-cysteine + H2O => ethanethiol + pyruvate + ammonium  (cytosol)
   Genes: (bin_018_contig28_12540_12809_-) or (bin_018_contig28_11614_11946_-) or (bin_018_contig28_12154_12393_-)